De Novo Triacylglycerol Biosynthesis TG(18:1(9Z)/20:0/22:2(13Z,16Z)) (SMP0075237, PW076253)

Organism: Bos taurus
Category: Metabolic

Summary
A triglyceride (TG, triacylglycerol, TAG, or triacylglyceride) is an ester derived from glycerol and three fatty acids. Triglycerides are the main constituents of body fat in humans and other animals, as well as vegetable fat. They are also present in the blood to enable the bidirectional transference of adipose fat and blood glucose from the liver, and are a major component of human skin oils (Wikipedia). De novo biosynthesis of triglycerides is also known as the phosphatidic acid pathway, and it is mainly associated with the liver and adipose tissue. All membrane-localized enzymes are coloured dark green in the image. First, dihydroxyacetone phosphate (or glycerone phosphate) from glycolysis is used by the cytosolic enzyme glycerol-3-phosphate dehydrogenase [NAD(+)] to synthesize sn-glycerol 3-phosphate. Second, the mitochondrial outer membrane enzyme glycerol-3-phosphate acyltransferase esterifies an acyl-group to the sn-1 position of sn-glycerol 3-phosphate to form 1-acyl-sn-glycerol 3-phosphate (lysophosphatidic acid or LPA). The next three steps are localized to the endoplasmic reticulum membrane. The enzyme 1-acyl-sn-glycerol-3-phosphate acyltransferase converts LPA into phosphatidic acid (1,2-diacyl-sn-glycerol 3-phosphate) by esterifying an acyl-group to the sn-2 position of the glycerol backbone. Next, magnesium-dependent phosphatidate phosphatase catalyzes the conversion of phosphatidic acid into diacylglycerol. Last, the enzyme diacylglycerol O-acyltransferase synthesizes triacylglycerol from diacylglycerol and a fatty acyl-CoA.

Steps
1. NADH + Dihydroxyacetone phosphate + Hydrogen Ion => NAD + Glycerol 3-phosphate; catalyst: Glycerol-3-phosphate dehydrogenase [NAD(+)], cytoplasmic (GPD1)
2. Oleoyl-CoA + Glycerol 3-phosphate => Coenzyme A + LPA(18:1(9Z)/0:0); catalyst: Dihydroxyacetone phosphate acyltransferase (GNPAT)
3. Transport: LPA(18:1(9Z)/0:0) [Mitochondrial Outer Membrane] => LPA(18:1(9Z)/0:0) [Endoplasmic Reticulum Membrane]
4. Eicosanoyl-CoA + LPA(18:1(9Z)/0:0) => Coenzyme A + PA(18:1(9Z)/20:0); catalyst: 1-acyl-sn-glycerol-3-phosphate acyltransferase alpha (AGPAT1)
5. Water + PA(18:1(9Z)/20:0) => DG(18:1(9Z)/20:0/0:0) + Phosphate; catalyst: Lipin 1 (LPIN1)
6. DG(18:1(9Z)/20:0/0:0) + Docosadienoyl-CoA => Coenzyme A + TG(18:1(9Z)/20:0/22:2(13Z,16Z)); catalyst: Diacylglycerol O-acyltransferase 1 (DGAT1)

Linked pathways
Glycolysis via Dihydroxyacetone phosphate

Proteins
Glycerol-3-phosphate dehydrogenase [NAD(+)], cytoplasmic (GPD1, Q5EA88); Dihydroxyacetone phosphate acyltransferase (GNPAT, A4IF87); Lipin 1 (LPIN1, E1BPE8); Diacylglycerol O-acyltransferase 1 (DGAT1, Q8MK44); 1-acyl-sn-glycerol-3-phosphate acyltransferase alpha (AGPAT1, Q95JH2)

Metabolites
Coenzyme A; DG(18:1(9Z)/20:0/0:0); Dihydroxyacetone phosphate; Docosadienoyl-CoA; Eicosanoyl-CoA; Glycerol 3-phosphate; Hydrogen Ion; LPA(18:1(9Z)/0:0); NAD; NADH; Oleoyl-CoA; PA(18:1(9Z)/20:0); Phosphate; TG(18:1(9Z)/20:0/22:2(13Z,16Z)); Water